A KEGG organism pathway
Organism: Gluconobacter oxydans DSM 3504 (Prokaryotes > Bacteria > Alphaproteobacteria > Gluconobacter)
Derived from the reference map by orthology, which does not show that the pathway is active here.

## Reaction sequence 1 (genes listed for only part of it)
(1) Nicotinate => 6-Hydroxynicotinate. Nicotinate + H2O + 2 Ferricytochrome <=> 6-Hydroxynicotinate + 2 Ferrocytochrome + 2 H+ (R09473, EC 1.17.2.1). Catalysed by nicotinate dehydrogenase subunit A: GLS_c14200; nicotinate dehydrogenase subunit B: GLS_c14210.
(2) 6-Hydroxynicotinate => 2,5-Dihydroxypyridine. 6-Hydroxynicotinate + NADH + Oxygen + H+ <=> 2,5-Dihydroxypyridine + NAD+ + CO2 + H2O (R08764, EC 1.14.13.114). Catalysed by 6-hydroxynicotinate 3-monooxygenase: GLS_c14190.
(3) 2,5-Dihydroxypyridine => N-Formylmaleamic acid. 2,5-Dihydroxypyridine + Oxygen <=> N-Formylmaleamic acid (R09125, EC 1.13.11.9). Catalysed by 2,5-dihydroxypyridine 5,6-dioxygenase: GLS_c14230.
(4) N-Formylmaleamic acid => Maleamate. N-Formylmaleamic acid + H2O <=> Maleamate + Formate (R09126, EC 3.5.1.106). Catalysed by N-formylmaleamate deformylase: GLS_c14250.
(5) Maleamate => Maleic acid. Maleic acid + Ammonia <=> Maleamate + H2O (R03540, EC 3.5.1.107). Catalysed by maleamate amidohydrolase: GLS_c14240.
(6) Maleic acid => Fumarate. Reaction R01087. No gene is listed for this step.

## Further reactions
* Nicotinate D-ribonucleotide <=> Deamino-NAD+. ATP + Nicotinate D-ribonucleotide <=> Diphosphate + Deamino-NAD+ (R03005, EC 2.7.7.18). Catalysed by nicotinate-nucleotide adenylyltransferase: nadD (GLS_c12170).
* Deamino-NAD+ => NAD+. ATP + Deamino-NAD+ + L-Glutamine + H2O <=> AMP + Diphosphate + NAD+ + L-Glutamate (R00257, EC 6.3.5.1). Catalysed by NAD+ synthase (glutamine-hydrolysing): nadE (GLS_c11900).
* Succinate semialdehyde => Succinate. Succinate semialdehyde + NAD+ + H2O <=> Succinate + NADH + H+ (R00713, EC 1.2.1.16). Catalysed by succinate-semialdehyde dehydrogenase / glutarate-semialdehyde dehydrogenase: ssdA3 (GLS_c11910), ssdA1 (GLS_c05640), ssdA2 (GLS_c05810).
* Succinate semialdehyde => Succinate. Succinate semialdehyde + NADP+ + H2O <=> Succinate + NADPH + H+ (R00714, EC 1.2.1.16, 1.2.1.79). Catalysed by succinate-semialdehyde dehydrogenase / glutarate-semialdehyde dehydrogenase: ssdA3, ssdA1, ssdA2.
* Nicotinate D-ribonucleotide <=> Nicotinate. Nicotinate D-ribonucleotide + Diphosphate + ADP + Orthophosphate <=> Nicotinate + 5-Phospho-alpha-D-ribose 1-diphosphate + ATP + H2O + H+ (R01724, EC 6.3.4.21). Catalysed by nicotinate phosphoribosyltransferase: GLS_c18900.
* Deamino-NAD+ => Nicotinate D-ribonucleotide. Deamino-NAD+ + H2O <=> AMP + Nicotinate D-ribonucleotide (R03004, EC 3.6.1.9). Catalysed by nucleoside triphosphate diphosphatase: mazG (GLS_c15590).
* Nicotinamide => Nicotinate. Nicotinamide + H2O <=> Nicotinate + Ammonia (R01268, EC 3.5.1.19). Catalysed by nicotinamidase/pyrazinamidase: pncA (GLS_c01960).
* NAD+ => Nicotinamide D-ribonucleotide. NAD+ + H2O <=> AMP + Nicotinamide D-ribonucleotide (R00103, EC 3.6.1.9). Catalysed by nucleoside triphosphate diphosphatase: mazG.
* Nicotinamide D-ribonucleotide <=> NAD+. ATP + Nicotinamide D-ribonucleotide <=> Diphosphate + NAD+ (R00137, EC 2.7.7.18). Catalysed by nicotinate-nucleotide adenylyltransferase: nadD.
* NAD+ => NADP+. ATP + NAD+ <=> ADP + NADP+ (R00104, EC 2.7.1.23). Catalysed by NAD+ kinase: GLS_c04370.
* NAD+ <=> NADP+. NADPH + NAD+ + H+ <=> NADP+ + NADH + H+ (R13176, EC 7.1.1.1). Catalysed by proton-translocating NAD(P)+ transhydrogenase subunit alpha: pntAA (GLS_c03310), pntAB (GLS_c03320); proton-translocating NAD(P)+ transhydrogenase subunit beta: pntB (GLS_c03330).
* Nicotinamide D-ribonucleotide => Nicotinate D-ribonucleotide. Nicotinamide D-ribonucleotide + H2O <=> Nicotinate D-ribonucleotide + Ammonia (R02322, EC 3.5.1.42). Catalysed by nicotinamide-nucleotide amidase: GLS_c24390.

## Compounds on the reference map, across all species
NAD+; NADP+; Pyruvate; Succinate; L-Aspartate; Glycerone phosphate; Fumarate; Nicotinamide; Propanoate; Succinate semialdehyde; Nicotinate; 4-Aminobutanoate; Nicotinamide D-ribonucleotide; Nicotine; Deamino-NAD+; 2,3-Dimethylmaleate; 6-Hydroxynicotinate; (S)-6-Hydroxynicotine; 2,5-Dihydroxypyridine; Nicotinate D-ribonucleotide; 6-Hydroxypseudooxynicotine; Maleic acid; Maleamate; Methylitaconate; 1-Methylnicotinamide; 2-Methyleneglutarate; (R)-6-Hydroxynicotine; 2,6-Dihydroxypyridine; Nicotinamide-beta-riboside; 2,3,6-Trihydroxypyridine; (2R,3S)-2,3-Dimethylmalate; Quinolinate; 6-Oxo-1,4,5,6-tetrahydronicotinate; Nicotinurate; Iminoaspartate; Nicotinate D-ribonucleoside; N1-Methyl-2-pyridone-5-carboxamide; N1-Methyl-4-pyridone-5-carboxamide; 1-Methylpyrrolinium; 2,6-Dihydroxynicotinate; 2,6-Dihydroxypseudooxynicotine; 4-Methylaminobutyrate; 2,6-Dihydroxy-N-methylmyosmine; Blue pigment; 2-Formylglutarate; (R)-Nicotine; (S)-2-(Hydroxymethyl)glutarate; N-Formylmaleamic acid; 4-Oxo-1-(3-pyridyl)-1-butanone; 3-Succinoylpyridine; 6-Hydroxy-3-succinoylpyridine; Pseudooxynicotine; 3,3'-Bipyridine-2,2',5,5',6,6'-hexol; 5-(N-Methyl-4,5-dihydro-1H-pyrrol-2-yl)pyridin-2-ol; N-Methylmyosmine

The pathway described above: Nicotinate and nicotinamide metabolism - Gluconobacter oxydans DSM 3504
KEGG pathway goy00760
Class: Metabolism > Metabolism of cofactors and vitamins

## Related pathways
* Citrate cycle (TCA cycle); Alanine, aspartate and glutamate metabolism; Tryptophan metabolism; Pyruvate metabolism; C5-Branched dibasic acid metabolism
